# Cardiolipin Biosynthesis CL(i-12:0/i-24:0/a-25:0/i-20:0)[rac] (PW623133)

Organism: Bos taurus
Category: Metabolic
Propagated by homology from PW519850

## Description
Cardiolipin (CL) is an important component of the inner mitochondrial membrane where it constitutes about 20% of the total lipid composition. It is essential for the optimal function of numerous enzymes that are involved in mitochondrial energy metabolism (Wikipedia). Cardiolipin biosynthesis occurs mainly in the mitochondria, but there also exists an alternative synthesis route for CDP-diacylglycerol that takes place in the endoplasmic reticulum. This second route may supplement this pathway. All membrane-localized enzymes are coloured dark green in the image. First, dihydroxyacetone phosphate (or glycerone phosphate) from glycolysis is used by the cytosolic enzyme glycerol-3-phosphate dehydrogenase [NAD(+)] to synthesize sn-glycerol 3-phosphate. Second, the mitochondrial outer membrane enzyme glycerol-3-phosphate acyltransferase esterifies an acyl-group to the sn-1 position of sn-glycerol 3-phosphate to form 1-acyl-sn-glycerol 3-phosphate (lysophosphatidic acid or LPA). Third, the enzyme 1-acyl-sn-glycerol-3-phosphate acyltransferase converts LPA into phosphatidic acid (PA or 1,2-diacyl-sn-glycerol 3-phosphate) by esterifying an acyl-group to the sn-2 position of the glycerol backbone. PA is then transferred to the inner mitochondrial membrane to continue cardiolipin synthesis. Fourth, magnesium-dependent phosphatidate cytidylyltransferase catalyzes the conversion of PA into CDP-diacylglycerol. Fifth, CDP-diacylglycerol--glycerol-3-phosphate 3-phosphatidyltransferase synthesizes phosphatidylglycerophosphate (PGP). Sixth, phosphatidylglycerophosphatase and protein-tyrosine phosphatase dephosphorylates PGP to form phosphatidylglycerol (PG). Last, cardiolipin synthase catalyzes the synthesis of cardiolipin by transferring a phosphatidyl group from a second CDP-diacylglycerol to PG. It requires a divalent metal cation cofactor.

## Proteins
Glycerol-3-phosphate dehydrogenase [NAD(+)], cytoplasmic (GPD1, Q5EA88); Glycerol-3-phosphate dehydrogenase [NAD(+)], cytoplasmic (GPD1, Q2HJE6); Phosphatidate cytidylyltransferase 2 (CDS2, A0JNC1); CDP-diacylglycerol--glycerol-3-phosphate 3-phosphatidyltransferase, mitochondrial (PGS1, Q2KJ28); Glycerol-3-phosphate acyltransferase; 1-Acyl-sn-glycerol-3-phosphate acyltransferase epsilon; Phosphatidylglycerophosphatase and protein-tyrosine phosphatase 1; Cardiolipin synthase

## Genes in the diagram
GPAM, AGPAT4, PTPMT1, CRLS1

## Metabolites
CDP-DG(a-25:0/i-20:0); CDP-DG(i-12:0/i-24:0); Coenzyme A; Cytidine monophosphate; Cytidine triphosphate; Dihydroxyacetone phosphate; Glycerol 3-phosphate; Hydrogen Ion; Isododecanoyl-CoA; Isotetracosanoyl-CoA; LysoPA(i-12:0/0:0); NAD; NADH; PA(i-12:0/i-24:0); PG(16:0/16:0); PGP(i-12:0/i-24:0); Phosphate; Pyrophosphate; Water

## Reactions among these elements
1. Dihydroxyacetone phosphate + NADH => Glycerol 3-phosphate + NAD; catalysed by Glycerol-3-phosphate dehydrogenase [NAD(+)], cytoplasmic (GPD1)
2. Isododecanoyl-CoA + Glycerol 3-phosphate => Coenzyme A + LysoPA(i-12:0/0:0); catalysed by Glycerol-3-phosphate acyltransferase
3. LysoPA(i-12:0/0:0) + Isotetracosanoyl-CoA => PA(i-12:0/i-24:0) + Coenzyme A; catalysed by 1-Acyl-sn-glycerol-3-phosphate acyltransferase epsilon
4. Cytidine triphosphate + PA(i-12:0/i-24:0) => Pyrophosphate + CDP-DG(i-12:0/i-24:0); catalysed by Phosphatidate cytidylyltransferase 2
5. CDP-DG(i-12:0/i-24:0) + Glycerol 3-phosphate => PGP(i-12:0/i-24:0) + Cytidine monophosphate; catalysed by CDP-diacylglycerol--glycerol-3-phosphate 3-phosphatidyltransferase, mitochondrial